Lactobacillus reuteri strain 482_46 (Tjmoutinho/Lactobacillus): Vitamin B6 metabolism
Organism: Limosilactobacillus reuteri
6 reactions and 3 genes.
The model file names no subsystems; reactions are grouped by the subsystem or pathway that their identifiers have in BiGG, VMH, KEGG or MetaCyc, so a group may be only a fragment of its pathway.

1. D-erythrose 4-phosphate:NAD+ oxidoreductase (rxn01331_c), EC 1.2.1.72
   H2O + NAD + D-Erythrose4-phosphate => NADH + 2 H+ + 4-Phosphoerythronate  (cytosol)
   Genes: 1598_._175_._peg_._2274

2. ATP:pyridoxal 5'-phosphotransferase (rxn00124_c), EC 2.7.1.35
   ATP + Pyridoxal <=> ADP + Pyridoxal phosphate + H+  (cytosol)
   Genes: 1598_._175_._peg_._746

3. O-Phospho-4-hydroxy-L-threonine phospho-lyase (adding water) (rxn03446_c), EC 4.2.3.1
   H2O + 4-(Phosphonooxy)-threonine => Phosphate + 4-Hydroxy-L-threonine  (cytosol)
   Genes: 1598_._175_._peg_._748

4. ATP:pyridoxine 5'-phosphotransferase (rxn01396_c), EC 2.7.1.-, 2.7.1.35
   ATP + Pyridoxol <=> ADP + H+ + Pyridoxine phosphate  (cytosol)
   Genes: 1598_._175_._peg_._746

5. ATP:pyridoxal 5'-phosphotransferase (rxn01807_c), EC 2.7.1.35
   ATP + PM <=> ADP + H+ + Pyridoxamine phosphate  (cytosol)
   Genes: 1598_._175_._peg_._746

6. Pyridoxal 5-phosphate synthase (rxn05144_c)
   L-Glutamine + Glyceraldehyde3-phosphate + D-Ribulose5-phosphate => 3 H2O + Phosphate + Pyridoxal phosphate + L-Glutamate + H+  (cytosol)

Genes: 1598_._175_._peg_._2274, 1598_._175_._peg_._746, 1598_._175_._peg_._748